AGORA2 Enterococcus faecalis UAA906: Vitamin B6 metabolism
Organism: Enterococcus faecalis UAA906
3 reactions and 2 genes.

reaction | equation | compartment | EC | gene rule | PMID
4HTHRS: 4-Hydroxy-L-threonine synthase | H2O + O-Phospho-4-hydroxy-L-threonine -> 4-Hydroxy-L-threonine + phosphate | cytosol | 4.2.3.1 | SCQ_RS13110 | -
PERD: Erythronate 4-phosphate (4per) dehydrogenase | 4-Phospho-D-erythronate + NAD+ <-> H+ + NADH + 2-Oxo-3-hydroxy-4-phosphobutanoate | cytosol | 1.1.1.290 | 1157375.3.2535_4.peg | -
PYDXK: Pyridoxal Kinase | ATP + Pyridoxal -> ADP + H+ + Pyridoxal 5-phosphate | cytosol | 2.7.1.35 | - | -

Genes: SCQ_RS13110, 1157375.3.2535_4.peg